Integrated stress response (ISR) signaling pathway - Xylella fastidiosa Hib4
KEGG pathway xfh04156
Organism: Xylella fastidiosa Hib4 (Prokaryotes > Bacteria > other Gammaproteobacteria > Xylella)
The steps and any description are KEGG's general ones. This genome's genes are matched to them by orthology.
Class: Cellular Processes > Cell growth and death

Genes
  dnaK (XFHB_03385): molecular chaperone DnaK [K04043]
  groEL (XFHB_02510): molecular chaperone GroEL [K04077; EC 5.6.1.7]
  htpG (XFHB_10530): molecular chaperone HtpG [K04079]
  XFHB_00090: tRNA-Met [K14230]
  XFHB_00960: tRNA-Met [K14230]
  XFHB_01615: tRNA-Met [K14230]
